Deferoxamine biosynthesis, lysine => deferoxamine E/B in an organism or community that the file does not name
Subsystem of kegg_model (ArnaudBelcour/kegg2bipartitegraph), a genome-scale metabolic model of an organism or community that the file does not name. It holds 7 reactions and 5 genes.

1. L-lysine carboxy-lyase (cadaverine-forming)
   L-Lysine → Cadaverine + CO2  (cytosol)
   Genes: K01582 or K28682

2. R13598
   Cadaverine + FADH2 + Oxygen → N-Hydroxycadaverine + FAD + H2O  (cytosol)
   Genes: K27501

3. R13600
   N-Hydroxycadaverine + Acetyl-CoA → N-Hydroxy-N-acetylcadaverine + CoA  (cytosol)
   Genes: K28683

4. R13603
   N-Hydroxy-N-acetylcadaverine + 2 N1-Hydroxy-N1-succinylcadaverine + ATP → Deferoxamine + Diphosphate + AMP + H2O  (cytosol)
   Genes: K28684

5. R13599
   N-Hydroxycadaverine + Succinyl-CoA → N1-Hydroxy-N1-succinylcadaverine + CoA  (cytosol)
   Genes: K28683

6. R13601
   3 N1-Hydroxy-N1-succinylcadaverine + ATP → Desferrioxamine G1 + Diphosphate + AMP + H2O  (cytosol)
   Genes: K28684

7. R13602
   Desferrioxamine G1 + ATP → Desferrioxamine E + Diphosphate + AMP  (cytosol)
   Genes: K28684